Pathway: Tryptophan metabolism - Burkholderia sp. CCGE1001
KEGG pathway bug00380
Organism: Burkholderia sp. CCGE1001 (Prokaryotes > Bacteria > Betaproteobacteria > Burkholderia)
The steps and any description are KEGG's general ones. This genome's genes are matched to them by orthology.
Class: Metabolism > Amino acid metabolism

Tryptophan metabolism, tryptophan => kynurenine => 2-aminomuconate (module M00038, partly present)
Step 1: L-Tryptophan => L-Formylkynurenine. L-Tryptophan + Oxygen <=> L-Formylkynurenine (R00678, EC 1.13.11.11). Catalysed by tryptophan 2,3-dioxygenase: BC1001_2880.
Step 2: L-Formylkynurenine => L-Kynurenine. L-Formylkynurenine + H2O <=> Formate + L-Kynurenine (R01959, EC 3.5.1.9). Catalysed by arylformamidase: BC1001_2878.
Step 3: L-Kynurenine => 3-Hydroxy-L-kynurenine. Reaction R01960. No gene is listed for this step.
Step 4: 3-Hydroxy-L-kynurenine => 3-Hydroxyanthranilate. 3-Hydroxy-L-kynurenine + H2O <=> 3-Hydroxyanthranilate + L-Alanine (R02668, EC 3.7.1.3). Catalysed by kynureninase: BC1001_2071, BC1001_2077, BC1001_2879, BC1001_5425.
Step 5: 3-Hydroxyanthranilate => 2-Amino-3-carboxymuconate semialdehyde. 3-Hydroxyanthranilate + Oxygen <=> 2-Amino-3-carboxymuconate semialdehyde (R02665, EC 1.13.11.6). Catalysed by 3-hydroxyanthranilate 3,4-dioxygenase: BC1001_3829.
Step 6: 2-Amino-3-carboxymuconate semialdehyde => 2-Aminomuconate semialdehyde. 2-Amino-3-carboxymuconate semialdehyde <=> 2-Aminomuconate semialdehyde + CO2 (R04323, EC 4.1.1.45). Catalysed by aminocarboxymuconate-semialdehyde decarboxylase: BC1001_3828.
Step 7: 2-Aminomuconate semialdehyde => 2-Aminomuconate. 2-Aminomuconate semialdehyde + NAD+ + H2O <=> 2-Aminomuconate + H+ + NADH (R03889, EC 1.2.1.32). Catalysed by aminomuconate-semialdehyde/2-hydroxymuconate-6-semialdehyde dehydrogenase: BC1001_3834.

Further reactions
* 3-Hydroxyanthranilate => Cinnavalininate. 2 3-Hydroxyanthranilate + 4 Oxygen <=> Cinnavalininate + 2 Superoxide + 2 Hydrogen peroxide + 2 H+ (R02670, EC 1.11.1.6). Catalysed by catalase: BC1001_0425.
* Indole-3-acetaldehyde => Indole-3-acetate. Indole-3-acetaldehyde + NAD+ + H2O <=> Indole-3-acetate + NADH + H+ (R02678, EC 1.2.1.3). Catalysed by aldehyde dehydrogenase (NAD+): BC1001_0591, BC1001_0859, BC1001_1469, BC1001_4649, BC1001_5143, BC1001_5191, BC1001_5245.
* L-Tryptophan => (Indol-3-yl)acetamide. L-Tryptophan + Oxygen <=> (Indol-3-yl)acetamide + CO2 + H2O (R00679, EC 1.13.12.3). Catalysed by tryptophan 2-monooxygenase: iaaM (BC1001_PA6282).
* (Indol-3-yl)acetamide => Indole-3-acetate. (Indol-3-yl)acetamide + H2O <=> Indole-3-acetate + Ammonia (R03096, EC 3.5.1.4, 3.5.1.-). Catalysed by amidase: BC1001_0119, BC1001_4170; indoleacetamide hydrolase: BC1001_3881, iaaH (BC1001_PA6281).
* L-Formylkynurenine => Formylanthranilate. L-Formylkynurenine + H2O <=> Formylanthranilate + L-Alanine (R03936, EC 3.7.1.3). Catalysed by kynureninase: BC1001_2071, BC1001_2077, BC1001_2879, BC1001_5425.
* Formylanthranilate => Anthranilate. Formylanthranilate + H2O <=> Formate + Anthranilate (R00988, EC 3.5.1.9). Catalysed by arylformamidase: BC1001_2878.
* L-Kynurenine => Anthranilate. L-Kynurenine + H2O <=> Anthranilate + L-Alanine (R00987, EC 3.7.1.3). Catalysed by kynureninase: BC1001_2071, BC1001_2077, BC1001_2879, BC1001_5425.
* 2-Oxoadipate => Glutaryl-CoA. 2-Oxoadipate + CoA + NAD+ <=> Glutaryl-CoA + CO2 + NADH + H+ (R01933, EC 1.2.1.-). Catalysed by dihydrolipoyl dehydrogenase: BC1001_1392, BC1001_2302; 2-oxoglutarate dehydrogenase E2 component (dihydrolipoamide succinyltransferase): BC1001_1391.
* Glutaryl-CoA => Crotonoyl-CoA. Glutaryl-CoA + Electron-transferring flavoprotein <=> Crotonoyl-CoA + Reduced electron-transferring flavoprotein + CO2 (R02488, EC 1.3.8.6). Catalysed by glutaryl-CoA dehydrogenase: BC1001_0486.
* Crotonoyl-CoA => (S)-3-Hydroxybutanoyl-CoA. (S)-3-Hydroxybutanoyl-CoA <=> Crotonoyl-CoA + H2O (R03026, EC 4.2.1.17). Catalysed by enoyl-CoA hydratase: BC1001_3124.
* Acetoacetyl-CoA => Acetyl-CoA. 2 Acetyl-CoA <=> CoA + Acetoacetyl-CoA (R00238, EC 2.3.1.9). Catalysed by acetyl-CoA C-acetyltransferase: BC1001_0191, BC1001_1423, BC1001_1741, BC1001_1791.
* 2-Aminomuconate => gamma-Oxalocrotonate. 2-Aminomuconate + H2O <=> gamma-Oxalocrotonate + Ammonia (R03887, EC 3.5.99.5). Catalysed by 2-aminomuconate deaminase: BC1001_3830.
* 5-Hydroxy-N-formylkynurenine => 5-Hydroxykynurenine. 5-Hydroxy-N-formylkynurenine + H2O <=> 5-Hydroxykynurenine + Formate (R04911, EC 3.5.1.9). Catalysed by arylformamidase: BC1001_2878.
* 5-Hydroxyindoleacetaldehyde => 5-Hydroxyindoleacetate. 5-Hydroxyindoleacetaldehyde + NAD+ + H2O <=> 5-Hydroxyindoleacetate + H+ + NADH (R04903, EC 1.2.1.3). Catalysed by aldehyde dehydrogenase (NAD+): BC1001_0591, BC1001_0859, BC1001_1469, BC1001_4649, BC1001_5143, BC1001_5191, BC1001_5245.
